One subsystem of Lactobacillus casei LcY (Tjmoutinho/Lactobacillus), a genome-scale metabolic model of Lacticaseibacillus casei LcY: 15 reactions and 16 genes.
The model file names no subsystems; reactions are grouped by the subsystem or pathway that their identifiers have in BiGG, VMH, KEGG or MetaCyc, so a group may be only a fragment of its pathway.

- 2-Oxoglutarate + L-histidinol-phosphate <-> L-Glutamate + imidazole acetol-phosphate in the cytosol. 5-Amino-2-oxopentanoate:2-oxoglutarate aminotransferase (EC 2.6.1.9), encoded by 1321951_._5_._peg_._1590 or 1321951_._5_._peg_._1600.
- H2O + N-Formyl-L-glutamate <-> L-Glutamate + Formate in the cytosol. N-Formyl-L-glutamate amidohydrolase (EC 3.5.1.68), encoded by 1321951_._5_._peg_._1712.
- L-Glutamate + Formamide -> H2O + N-Formimino-L-glutamate in the cytosol. N-Formimino-L-glutamate formiminohydrolase (EC 3.5.3.8), encoded by 1321951_._5_._peg_._1910.
- L-Glutamate + 5-Formiminotetrahydrofolate <-> Tetrahydrofolate + N-Formimino-L-glutamate in the cytosol. 5-Formiminotetrahydrofolate:L-glutamate N-formiminotransferase (EC 2.1.2.5), encoded by 1321951_._5_._peg_._1786.
- H2O + N-Formyl-L-aspartate <-> L-Aspartate + Formate in the cytosol. N-Formyl-L-aspartate amidohydrolase (EC 3.5.1.15, 3.5.1.8), encoded by 1321951_._5_._peg_._2936.
- ATP + PRPP -> PPi + H+ + Phosphoribosyl-ATP in the cytosol. 1-(5-phospho-D-ribosyl)-ATP:diphosphate phospho-alpha-D-ribosyl-transferase (EC 2.4.2.17), encoded by 1321951_._5_._peg_._1599.
- H2O + Phosphoribosyl-ATP -> PPi + 2 H+ + Phosphoribosyl-AMP in the cytosol. Phosphoribosyl-ATP pyrophosphohydrolase (EC 3.6.1.31), encoded by 1321951_._5_._peg_._1591 and 1321951_._5_._peg_._1592.
- H2O + Phosphoribosyl-AMP <-> phosphoribosylformiminoaicar-phosphate in the cytosol. 1-(5-phospho-D-ribosyl)-AMP 1,6-hydrolase (EC 3.5.4.19), encoded by 1321951_._5_._peg_._1591 and 1321951_._5_._peg_._1592.
- H+ + phosphoribosylformiminoaicar-phosphate <-> phosphoribulosylformimino-AICAR-phosphate in the cytosol. N-(5'-Phospho-D-ribosylformimino)-5-amino-1- (5''-phospho-D-ribosyl)-4-imidazolecarboxamide ketol-isomerase (EC 5.3.1.16), encoded by 1321951_._5_._peg_._1594.
- L-Glutamine + phosphoribulosylformimino-AICAR-phosphate -> L-Glutamate + 2 H+ + D-erythro-imidazol-glycerol-phosphate + AICAR in the cytosol. Imidazole-glycerol-3-phosphate synthase (EC 2.4.2.-, 4.1.3.-, 4.3.2.10), encoded by 1321951_._5_._peg_._1593.
- D-erythro-imidazol-glycerol-phosphate -> H2O + imidazole acetol-phosphate in the cytosol. D-erythro-1-(Imidazol-4-yl)glycerol 3-phosphate hydro-lyase (EC 4.2.1.19), encoded by 1321951_._5_._peg_._1596 or 1321951_._5_._peg_._3106.
- H2O + L-histidinol-phosphate -> Phosphate + L-Histidinol in the cytosol. L-Histidinol-phosphate phosphohydrolase (EC 3.1.3.15), encoded by 1321951_._5_._peg_._1364.
- NAD + L-Histidinol <-> NADH + H+ + L-Histidinal in the cytosol. L-Histidinol:NAD+ oxidoreductase (EC 1.1.1.23), encoded by 1321951_._5_._peg_._1597 or 1321951_._5_._peg_._1597.
- H2O + NAD + L-Histidinal -> NADH + 2 H+ + L-Histidine in the cytosol. L-Histidinal:NAD+ oxidoreductase (EC 1.1.1.23), encoded by 1321951_._5_._peg_._1597 or 1321951_._5_._peg_._1597.
- H2O + Anserine <-> beta-Alanine + 1-Methylhistidine in the cytosol. beta-Alanyl-N(pai)-methyl-L-histidine hydrolase (EC 3.4.13.20, 3.4.13.5), encoded by 1321951_._5_._peg_._884.

Genes: 1321951_._5_._peg_._1590, 1321951_._5_._peg_._1600, 1321951_._5_._peg_._1599, 1321951_._5_._peg_._1364, 1321951_._5_._peg_._1597, 1321951_._5_._peg_._1712, 1321951_._5_._peg_._1591, 1321951_._5_._peg_._1592, 1321951_._5_._peg_._884, 1321951_._5_._peg_._1594, 1321951_._5_._peg_._2936, 1321951_._5_._peg_._1593, 1321951_._5_._peg_._1910, 1321951_._5_._peg_._1596, 1321951_._5_._peg_._3106, 1321951_._5_._peg_._1786

Subsystem: Histidine metabolism